mit1002_rast_omegga.mdl.all_sequential_gf_bio1 (wosnat/alteromonas_curation_feb2025): Murein Recycling
Organism: an organism or community that the file does not name
4 reactions and 4 genes.
The model file names no subsystems; reactions are grouped by the subsystem or pathway that their identifiers have in BiGG, VMH, KEGG or MetaCyc, so a group may be only a fragment of its pathway.

1. murein D,D-endopeptidase (murein4px4p) (periplasm)
   H2O + two disacharide linked murein units, tetrapeptide corsslinked tetrapeptide (A2pm->D-ala) (middle of chain) <=> two linked disacharide tetrapeptide murein units (uncrosslinked, middle of chain)  (cytosol)
   Genes: 1826_gene

2. N-Acetyl-D-glucosamine(anhydrous)N-Acetylmuramyl-tetrapeptide beta -1,4-N-acetylglucosaminidase
   H2O + N-Acetyl-D-glucosamine(anhydrous)N-Acetylmuramyl-tetrapeptide <=> N-Acetyl-D-glucosamine + 1,6-anhydrous-N-Acetylmuramyl-tetrapeptide  (cytosol)
   Genes: 523_gene and 1578_gene

3. 1,6-anhydrous-N-Acetylmuramate kinase
   H2O + ATP + 1,6-anhydrous-N-Acetylmuramate => ADP + MurNAc 6-phosphate  (cytosol)
   Genes: 3047_gene or 3047_gene

4. murein D,D-endopeptidase (murein4px4px4p) (periplasm)
   H2O + three disacharide linked murein units (tetrapeptide crosslinked tetrapeptide (A2pm->D-ala) & tetrapeptide corsslinked tetrapeptide (A2pm->D-ala)) (middle of chain) <=> three disacharide linked murein units (tetrapeptide crosslinked tetrapeptide (A2pm->D-ala), one uncrosslinked tetrapaptide) (middle of chain)  (cytosol)
   Genes: 1826_gene

Genes: 1826_gene, 523_gene, 1578_gene, 3047_gene